Cardiolipin Biosynthesis CL(i-13:0/i-13:0/i-19:0/23:0) (SMP0383160)

Organism: Homo sapiens
Category: Metabolite Pathway / Metabolic

Summary
Cardiolipin (CL) is an important component of the inner mitochondrial membrane where it constitutes about 20% of the total lipid composition. It is essential for the optimal function of numerous enzymes that are involved in mitochondrial energy metabolism (Wikipedia). Cardiolipin biosynthesis occurs mainly in the mitochondria, but there also exists an alternative synthesis route for CDP-diacylglycerol that takes place in the endoplasmic reticulum. This second route may supplement this pathway. All membrane-localized enzymes are coloured dark green in the image. First, dihydroxyacetone phosphate (or glycerone phosphate) from glycolysis is used by the cytosolic enzyme glycerol-3-phosphate dehydrogenase [NAD(+)] to synthesize sn-glycerol 3-phosphate. Second, the mitochondrial outer membrane enzyme glycerol-3-phosphate acyltransferase esterifies an acyl-group to the sn-1 position of sn-glycerol 3-phosphate to form 1-acyl-sn-glycerol 3-phosphate (lysophosphatidic acid or LPA). Third, the enzyme 1-acyl-sn-glycerol-3-phosphate acyltransferase converts LPA into phosphatidic acid (PA or 1,2-diacyl-sn-glycerol 3-phosphate) by esterifying an acyl-group to the sn-2 position of the glycerol backbone. PA is then transferred to the inner mitochondrial membrane to continue cardiolipin synthesis. Fourth, magnesium-dependent phosphatidate cytidylyltransferase catalyzes the conversion of PA into CDP-diacylglycerol. Fifth, CDP-diacylglycerol--glycerol-3-phosphate 3-phosphatidyltransferase synthesizes phosphatidylglycerophosphate (PGP). Sixth, phosphatidylglycerophosphatase and protein-tyrosine phosphatase dephosphorylates PGP to form phosphatidylglycerol (PG). Last, cardiolipin synthase catalyzes the synthesis of cardiolipin by transferring a phosphatidyl group from a second CDP-diacylglycerol to PG. It requires a divalent metal cation cofactor.

Reactions among these elements
1. Dihydroxyacetone phosphate + NADH => Glycerol 3-phosphate + NAD; enzyme: Glycerol-3-phosphate dehydrogenase [NAD(+)], cytoplasmic (GPD1)
2. Isotridecanoyl-CoA + Glycerol 3-phosphate => Coenzyme A + LysoPA(i-13:0/0:0); enzyme: Glycerol-3-phosphate acyltransferase (GPAM)
3. LysoPA(i-13:0/0:0) + Isotridecanoyl-CoA => PA(i-13:0/i-13:0) + Coenzyme A; enzyme: 1-Acyl-sn-glycerol-3-phosphate acyltransferase epsilon (AGPAT5)
4. Cytidine triphosphate + PA(i-13:0/i-13:0) => Pyrophosphate + CDP-DG(i-13:0/i-13:0); enzyme: Phosphatidate cytidylyltransferase 2 (CDS2)
5. CDP-DG(i-13:0/i-13:0) + Glycerol 3-phosphate => PGP(i-13:0/i-13:0) + Cytidine monophosphate; enzyme: CDP-diacylglycerol--glycerol-3-phosphate 3-phosphatidyltransferase, mitochondrial (PGS1)

Proteins
Glycerol-3-phosphate dehydrogenase [NAD(+)], cytoplasmic (GPD1, P21695); 1-Acyl-sn-glycerol-3-phosphate acyltransferase epsilon (AGPAT5, Q9NUQ2); Phosphatidate cytidylyltransferase 2 (CDS2, O95674); CDP-diacylglycerol--glycerol-3-phosphate 3-phosphatidyltransferase, mitochondrial (PGS1, Q32NB8); Phosphatidylglycerophosphatase and protein-tyrosine phosphatase 1 (PTPMT1, Q8WUK0); Cardiolipin synthase (CRLS1, Q9UJA2); Glycerol-3-phosphate acyltransferase

Genes in the diagram
GPAM

Metabolites
CDP-DG(i-13:0/i-13:0); Coenzyme A; Cytidine monophosphate; Cytidine triphosphate; Dihydroxyacetone phosphate; Glycerol 3-phosphate; Hydrogen Ion; Isotridecanoyl-CoA; LysoPA(i-13:0/0:0); NAD; NADH; PA(i-13:0/i-13:0); PG(16:0/16:0); PGP(i-13:0/i-13:0); Phosphate; Pyrophosphate; Water

References
PMID 16678169, PMID 21173190, PMID 22409430, PMID 16460752, PMID 24549054, PMID 7772607, PMID 14702039, PMID 17974005